Phenylalanine metabolism in Shewanella pealeana (strain ATCC 700345 / ANG-SQ1)
Subsystem of Path2Models BMID000000141049, a genome-scale metabolic model of Shewanella pealeana (strain ATCC 700345 / ANG-SQ1). It holds 22 reactions and 41 genes.
The model assigns no subsystems; reactions are grouped by the KEGG pathway of their KEGG reaction, so a group may be only a fragment of its pathway. Arrows are two-way because the pipeline did not curate directions.

- CO(2) + (2-hydroxyphenyl)acetate ⇌ keto-phenylpyruvate + dioxygen in the intracellular. Phenylpyruvate:oxygen oxidoreductase (hydroxylating,decarboxylating) (EC 1.13.11.27), encoded by Spea_1873 or MetaCyc_GHG5_1962_MONOMER.
- 5,6,7,8-tetrahydrobiopterin + dioxygen + L-phenylalanine ⇌ H2O + D-erythro-7,8-dihydrobiopterin + L-tyrosine zwitterion in the intracellular. L-Phenylalanine,tetrahydrobiopterin:oxygen oxidoreductase (4-hydroxylating) (EC 1.14.16.1), encoded by Spea_1448.
- H2O + dioxygen + L-phenylalanine ⇌ NH4(+) + keto-phenylpyruvate + hydrogen peroxide in the intracellular. L-Phenylalanine:oxygen oxidoreductase (deaminating) (EC 1.4.3.2), encoded by Spea_2070 or Spea_2228 or Spea_2458 or Spea_3654.
- H2O + D-phenylalanine zwitterion + an oxidized electron acceptor ⇌ NH4(+) + keto-phenylpyruvate + AH2 in the intracellular. D-phenylalanine:acceptor oxidoreductase (deaminating) (EC 1.4.99.1), encoded by Spea_0813 or Spea_1706.
- H2O + NAD(+) + L-phenylalanine ⇌ H(+) + NADH(2-) + NH4(+) + keto-phenylpyruvate in the intracellular. L-phenylalanine:NAD+ oxidoreductase (deaminating) (EC 1.4.1.20, 1.4.1.9), encoded by Spea_2070 or Spea_2228 or Spea_2458 or Spea_3654.
- H(+) + NADH(2-) + acetyl-CoA(4-) ⇌ CoA + acetaldehyde + NAD(+) in the intracellular. acetaldehyde:NAD+ oxidoreductase (CoA-acetylating) (EC 1.2.1.10), encoded by Spea_2044 or Spea_2117 or MetaCyc_GHG5_977_MONOMER or MetaCyc_GHG5_1787_MONOMER or MetaCyc_GHG5_2221_MONOMER or MetaCyc_GHG5_2224_MONOMER or MetaCyc_GHG5_3521_MONOMER or MetaCyc_GHG5_4116_MONOMER.
- pyruvate + acetaldehyde ⇌ 4-hydroxy-2-oxopentanoate in the intracellular. 4-hydroxy-2-oxopentanoate pyruvate-lyase (acetaldehyde-forming) (EC 4.1.3.39), encoded by Spea_2116 or MetaCyc_GHG5_2220_MONOMER.
- H2O + 2-Hydroxy-2,4-pentadienoate ⇌ 4-hydroxy-2-oxopentanoate in the intracellular. R02601 (EC 4.2.1.-, 4.2.1.80), encoded by MetaCyc_GHG5_2222_MONOMER.
- H(+) + NADH(2-) + 3-oxoadipyl-CoA(5-) ⇌ 3-hydroxyadipyl-CoA + NAD(+) in the intracellular. (S)-3-hydroxyacyl-CoA:NAD+ oxidoreductase (EC 1.1.1.157, 1.1.1.35), encoded by Spea_0018 or Spea_2598.
- H2O + 2,3-didehydroadipoyl-CoA ⇌ 3-hydroxyadipyl-CoA in the intracellular. (3S)-3-hydroxyacyl-CoA hydro-lyase (EC 4.2.1.17), encoded by Spea_2156 or Spea_2158 or Spea_0018 or Spea_2598.
- H(+) + NADH(2-) + phenylacetaldehyde ⇌ 2-phenylethanol + NAD(+) in the intracellular. Phenylethylalcohol:NAD+ oxidoreductase (EC 1.1.1.1, 1.1.1.90), encoded by MetaCyc_GHG5_2140_MONOMER or MetaCyc_GHG5_2397_MONOMER or MetaCyc_GHG5_2761_MONOMER.
- NH4(+) + (2E)-3-phenylprop-2-enoate ⇌ L-phenylalanine in the intracellular. L-phenylalanine ammonia-lyase (trans-cinnamate-forming) (EC 4.3.1.24, 4.3.1.25, 4.3.1.5), encoded by MetaCyc_GHG5_362_MONOMER or MetaCyc_GHG5_3533_MONOMER or MetaCyc_GHG5_3745_MONOMER.
- 2-oxoglutarate + L-phenylalanine ⇌ keto-phenylpyruvate + L-glutamate in the intracellular. L-Phenylalanine:2-oxoglutarate aminotransferase (EC 2.6.1.1, 2.6.1.24, 2.6.1.42, 2.6.1.5, 2.6.1.57, 2.6.1.58, 2.6.1.60, 2.6.1.7, 2.6.1.9), encoded by Spea_2228 or Spea_2458 or Spea_3654 or Spea_2070 or MetaCyc_GHG5_2166_MONOMER or MetaCyc_GHG5_2332_MONOMER.
- pyruvate + L-phenylalanine ⇌ keto-phenylpyruvate + L-alanine zwitterion in the intracellular. L-phenylalanine:pyruvate aminotransferase (EC 2.6.1.58), encoded by Spea_2070 or Spea_2228 or Spea_2458 or Spea_3654.
- H2O + 2-(1,2-epoxy-1,2-dihydrophenyl)acetyl-CoA + NADP(+) ⇌ H(+) + dioxygen + phenylacetyl-CoA(4-) + NADPH in the intracellular. phenylacetyl-CoA:oxygen oxidoreductase (1,2-epoxidizing) (EC 1.14.13.149), encoded by MetaCyc_GHG5_2234_MONOMER.
- diphosphate(3-) + AMP + phenylacetyl-CoA(4-) ⇌ CoA + ATP + phenylacetate in the intracellular. Phenylacetate:CoA ligase (EC 6.2.1.-, 6.2.1.30), no gene assigned.
- benzoate + glycine ⇌ N-benzoylglycine + H2O in the intracellular. N-Benzoylglycine amidohydrolase (EC 3.5.1.32), encoded by Spea_2928 or Spea_4074 or MetaCyc_GHG5_3071_MONOMER or MetaCyc_GHG5_4248_MONOMER.
- oxepin-CoA ⇌ 2-(1,2-epoxy-1,2-dihydrophenyl)acetyl-CoA in the intracellular. 2-(1,2-epoxy-1,2-dihydrophenyl)acetyl-CoA isomerase (EC 5.3.3.18), encoded by Spea_2171 or MetaCyc_GHG5_2275_MONOMER.
- CoA + 3-oxoadipyl-CoA(5-) ⇌ acetyl-CoA(4-) + succinyl-CoA(5-) in the intracellular. Succinyl-CoA:acetyl-CoA C-acyltransferase (EC 2.3.1.-, 2.3.1.16, 2.3.1.174), encoded by Spea_0017 or Spea_2599.
- CoA + 3-oxo-5,6-dehydrosuberyl-CoA ⇌ acetyl-CoA(4-) + 2,3-didehydroadipoyl-CoA in the intracellular. R09839, encoded by Spea_2171.
- H2O + oxepin-CoA ⇌ 3-oxo-5,6-dehydrosuberyl-CoA semialdehyde in the intracellular. 2-oxepin-2(3H)-ylideneacetyl-CoA hydrolyase (EC 3.7.1.16), no gene assigned.
- H2O + 3-oxo-5,6-dehydrosuberyl-CoA semialdehyde + NADP(+) ⇌ 2 H(+) + 3-oxo-5,6-dehydrosuberyl-CoA + NADPH in the intracellular. 3-oxo-5,6-dehydrosuberyl-CoA semialdehyde:NADP+ oxidoreductase (EC 1.17.1.7), no gene assigned.